beta-Alanine metabolism in Pseudomonas fluorescens
Subsystem of Pseudomonas_fluorescens_SBW25_SEED_model (auz107/DS_Lab), a genome-scale metabolic model of Pseudomonas fluorescens. It holds 3 reactions and 6 genes.
The model file names no subsystems; reactions are grouped by the subsystem or pathway that their identifiers have in BiGG, VMH, KEGG or MetaCyc, so a group may be only a fragment of its pathway.

- 3-Oxopropanoate + L-Alanine <-> beta-Alanine + Pyruvate in the cytosol_0. L-Alanine:3-oxopropanoate aminotransferase (EC 2.6.1.18), encoded by kb|g.392.peg.6245 or kb|g.392.peg.5091.
- beta-Alanine + ATP + Pantoate -> AMP + PAN + PPi in the cytosol_0. Pantoate beta alanine ligase AMP forming (EC 6.3.2.1), encoded by kb|g.392.peg.4926.
- NAD + CoA + 3-Oxopropanoate <-> CO2 + NADH + Acetyl-CoA in the cytosol_0. 3-Oxopropanoate:NAD+ oxidoreductase (decarboxylating, (EC 1.2.1.18), encoded by (kb|g.392.peg.6021 or kb|g.392.peg.4809) or kb|g.392.peg.1282.